# Pentose phosphate pathway - Mycobacterium marinum E11
KEGG pathway mmae00030
Organism: Mycobacterium marinum E11 (Prokaryotes > Bacteria > Actinomycetota > Mycobacterium)
Projected from a reference pathway through KEGG orthologs, so not all of it need apply to this organism.
Class: Metabolism > Carbohydrate metabolism

The pentose phosphate pathway is a process of glucose turnover that produces NADPH as reducing equivalents and pentoses as essential parts of nucleotides. There are two different phases in the pathway. One is irreversible oxidative phase in which glucose-6P is converted to ribulose-5P by oxidative decarboxylation, and NADPH is generated. The other is reversible non-oxidative phase in which phosphorylated sugars are interconverted to generate xylulose-5P, ribulose-5P, and ribose-5P. Phosphoribosyl pyrophosphate (PRPP) formed from ribose-5P is an activated compound used in the biosynthesis of histidine and purine/pyrimidine nucleotides. This pathway map also shows the Entner-Doudoroff pathway where 6-P-gluconate is dehydrated and then cleaved into pyruvate and glyceraldehyde-3P.

Pentose phosphate pathway (Pentose phosphate cycle) (module M00004, complete in this genome):
Step 1: beta-D-Glucose 6-phosphate => D-Glucono-1,5-lactone 6-phosphate. beta-D-Glucose 6-phosphate + NADP+ <=> D-Glucono-1,5-lactone 6-phosphate + NADPH + H+ (R02736, EC 1.1.1.363, 1.1.1.49). Catalysed by glucose-6-phosphate 1-dehydrogenase: zwf2 (MMARE11_21740), zwf1 (MMARE11_41580). Alternatively: beta-D-Glucose 6-phosphate + NAD+ <=> D-Glucono-1,5-lactone 6-phosphate + NADH + H+ (R10907, EC 1.1.1.363). Catalysed by glucose-6-phosphate 1-dehydrogenase: zwf2, zwf1.
Step 2: D-Glucono-1,5-lactone 6-phosphate => 6-Phospho-D-gluconate. D-Glucono-1,5-lactone 6-phosphate + H2O <=> 6-Phospho-D-gluconate (R02035, EC 3.1.1.31). Catalysed by 6-phosphogluconolactonase: devB (MMARE11_21720).
Step 3: 6-Phospho-D-gluconate => D-Ribulose 5-phosphate. 6-Phospho-D-gluconate + NADP+ <=> D-Ribulose 5-phosphate + CO2 + NADPH + H+ (R01528, EC 1.1.1.44). Catalysed by 6-phosphogluconate dehydrogenase: gnd1 (MMARE11_26390), gnd2 (MMARE11_41570). Alternatively: 6-Phospho-D-gluconate + NAD+ <=> D-Ribulose 5-phosphate + CO2 + NADH + H+ (R10221, EC 1.1.1.343). Catalysed by 6-phosphogluconate dehydrogenase: gnd1, gnd2.
Step 4: D-Ribulose 5-phosphate <=> D-Xylulose 5-phosphate (R01529, EC 5.1.3.1). Catalysed by ribulose-phosphate 3-epimerase: rpe (MMARE11_21390).
Step 5: From the product of step 3: D-Ribulose 5-phosphate <=> D-Ribose 5-phosphate. D-Ribose 5-phosphate <=> D-Ribulose 5-phosphate (R01056, EC 5.3.1.6). Catalysed by ribose 5-phosphate isomerase B: rpiB (MMARE11_36960).
Step 6: D-Ribose 5-phosphate + D-Xylulose 5-phosphate <=> Sedoheptulose 7-phosphate + D-Glyceraldehyde 3-phosphate. Sedoheptulose 7-phosphate + D-Glyceraldehyde 3-phosphate <=> D-Ribose 5-phosphate + D-Xylulose 5-phosphate (R01641, EC 2.2.1.1). Catalysed by transketolase: tkt (MMARE11_21760).
Step 7: Sedoheptulose 7-phosphate + D-Glyceraldehyde 3-phosphate <=> D-Erythrose 4-phosphate + D-Fructose 6-phosphate (R08575, EC 2.2.1.2). Catalysed by transaldolase: tal (MMARE11_21750).
Step 8: D-Erythrose 4-phosphate + D-Xylulose 5-phosphate <=> D-Fructose 6-phosphate + D-Glyceraldehyde 3-phosphate. D-Fructose 6-phosphate + D-Glyceraldehyde 3-phosphate <=> D-Erythrose 4-phosphate + D-Xylulose 5-phosphate (R01067, EC 2.2.1.1). Catalysed by transketolase: tkt.
Step 9: D-Fructose 6-phosphate <=> alpha-D-Glucose 6-phosphate. alpha-D-Glucose 6-phosphate <=> D-Fructose 6-phosphate (R13199, EC 5.3.1.9). Catalysed by glucose-6-phosphate isomerase: pgi (MMARE11_43700).
Step 10: alpha-D-Glucose 6-phosphate <=> beta-D-Glucose 6-phosphate (R02739, EC 5.3.1.9). Catalysed by glucose-6-phosphate isomerase: pgi.

Formaldehyde assimilation, ribulose monophosphate pathway (module M00345, partly present):
Step 1: D-Ribulose 5-phosphate + Formaldehyde <=> D-arabino-Hex-3-ulose 6-phosphate. Reaction R05338. No gene is listed for this step.
Step 2: D-arabino-Hex-3-ulose 6-phosphate <=> D-Fructose 6-phosphate. Reaction R05339. No gene is listed for this step.
Step 3: D-Fructose 6-phosphate => D-Fructose 1,6-bisphosphate. ATP + D-Fructose 6-phosphate <=> ADP + D-Fructose 1,6-bisphosphate (R00756, EC 2.7.1.11). Catalysed by 6-phosphofructokinase 2: pfkB_1 (MMARE11_33940); ATP-dependent phosphofructokinase / diphosphate-dependent phosphofructokinase: pfkA (MMARE11_16220), pfkA_1 (MMARE11_33180).
Step 4: D-Fructose 1,6-bisphosphate <=> D-Glyceraldehyde 3-phosphate. D-Fructose 1,6-bisphosphate <=> Glycerone phosphate + D-Glyceraldehyde 3-phosphate (R01068, EC 4.1.2.13). Catalysed by fructose-bisphosphate aldolase, class II: fba (MMARE11_06190).

Further reactions:
- D-Ribose 5-phosphate <=> 5-Phospho-alpha-D-ribose 1-diphosphate. ATP + D-Ribose 5-phosphate <=> AMP + 5-Phospho-alpha-D-ribose 1-diphosphate (R01049, EC 2.7.6.1). Catalysed by ribose-phosphate pyrophosphokinase: prsA (MMARE11_42830).
- D-Xylulose 5-phosphate => D-Glyceraldehyde 3-phosphate. D-Xylulose 5-phosphate + Orthophosphate <=> Acetyl phosphate + D-Glyceraldehyde 3-phosphate + H2O (R01621, EC 4.1.2.9). Catalysed by xylulose-5-phosphate/fructose-6-phosphate phosphoketolase: xfp (MMARE11_26630).
- D-Fructose 6-phosphate <=> D-Fructose 1,6-bisphosphate. Diphosphate + D-Fructose 6-phosphate <=> Orthophosphate + D-Fructose 1,6-bisphosphate (R00764, EC 2.7.1.90). Catalysed by ATP-dependent phosphofructokinase / diphosphate-dependent phosphofructokinase: pfkA, pfkA_1.
- D-Fructose 1,6-bisphosphate => D-Fructose 6-phosphate. D-Fructose 1,6-bisphosphate + H2O <=> D-Fructose 6-phosphate + Orthophosphate (R00762, EC 3.1.3.11). Catalysed by fructose-1,6-bisphosphatase II: glpX (MMARE11_41870).
- alpha-D-Glucose 6-phosphate <=> beta-D-Fructose 6-phosphate (R02740, EC 5.3.1.9). Catalysed by glucose-6-phosphate isomerase: pgi.
- alpha-D-Ribose 1-phosphate <=> D-Ribose 5-phosphate (R01057, EC 5.4.2.2). Catalysed by phosphoglucomutase: pgmA (MMARE11_15040).
- 2-Deoxy-D-ribose 5-phosphate <=> D-Glyceraldehyde 3-phosphate. 2-Deoxy-D-ribose 5-phosphate <=> D-Glyceraldehyde 3-phosphate + Acetaldehyde (R01066, EC 4.1.2.4). Catalysed by deoxyribose-phosphate aldolase: deoC (MMARE11_07520).

Compounds on the reference map, across all species:
Pyruvate; D-Glucose; D-Fructose 6-phosphate; D-Ribose 5-phosphate; D-Glyceraldehyde 3-phosphate; 5-Phospho-alpha-D-ribose 1-diphosphate; D-Ribose; 3-Phospho-D-glycerate; D-Glucono-1,5-lactone; D-Ribulose 5-phosphate; 2-Dehydro-3-deoxy-D-gluconate; beta-D-Glucose; D-Xylulose 5-phosphate; D-Gluconic acid; D-Glycerate; D-Erythrose 4-phosphate; 6-Phospho-D-gluconate; D-Fructose 1,6-bisphosphate; D-Glyceraldehyde; alpha-D-Ribose 1-phosphate; 2-Phospho-D-glycerate; alpha-D-Glucose 6-phosphate; 2-Deoxy-D-ribose 1-phosphate; 2-Deoxy-D-ribose 5-phosphate; D-Ribose 1,5-bisphosphate; beta-D-Glucose 6-phosphate; D-Ribulose 1,5-bisphosphate; 6-Phospho-2-dehydro-D-gluconate; D-Glucono-1,5-lactone 6-phosphate; Deoxyribose; Sedoheptulose; 2-Amino-2-deoxy-D-gluconate; 2-Dehydro-3-deoxy-6-phospho-D-gluconate; Sedoheptulose 7-phosphate; D-arabino-Hex-3-ulose 6-phosphate; 2-Keto-D-gluconic acid; D-Glucosaminate-6-phosphate

Modules complete in this genome:
- Pentose phosphate pathway (Pentose phosphate cycle) (M00004)
- PRPP biosynthesis, ribose-5P => PRPP (M00005)
- Pentose phosphate pathway, oxidative phase, glucose-6P => ribulose-5P (M00006)
- Pentose phosphate pathway, non-oxidative phase, fructose-6P => ribose-5P (M00007)

Related pathways:
- Glycolysis / Gluconeogenesis; Pentose and glucuronate interconversions; Galactose metabolism; Purine metabolism; Pyrimidine metabolism; Histidine metabolism; Glyoxylate and dicarboxylate metabolism; Vitamin B6 metabolism
